Nitrogen metabolism in Legionella pneumophila subsp. pneumophila ATCC 43290
Subsystem of Path2Models BMID000000141784, a genome-scale metabolic model of Legionella pneumophila subsp. pneumophila ATCC 43290. It holds 12 reactions and 12 genes.
The model assigns no subsystems; reactions are grouped by the KEGG pathway of their KEGG reaction, so a group may be only a fragment of its pathway. Arrows are two-way because the pipeline did not curate directions.

1. L-Glutamate:ammonia ligase (ADP-forming), EC 6.3.1.2
   H(+) + L-glutamine zwitterion + ADP + phosphate <=> NH4(+) + ATP + L-glutamate  (intracellular)
   Genes: lp12_1302 or lp12_2244 or lp12_0245
   KEGG R00253

2. L-glutamate:NAD+ oxidoreductase (deaminating), EC 1.4.1.2, 1.4.1.3, 1.4.1.4
   H2O + NAD(+) + L-glutamate <=> H(+) + NADH(2-) + NH4(+) + 2-oxoglutarate  (intracellular)
   Genes: lp12_0249 or lp12_1519 or lp12_0071
   KEGG R00243

3. L-glutamate:NAD+ oxidoreductase (transaminating), EC 1.4.1.14
   H(+) + NADH(2-) + 2-oxoglutarate + L-glutamine zwitterion <=> NAD(+) + 2 L-glutamate  (intracellular)
   Genes: lp12_0071 or lp12_0249 or lp12_1519 or lp12_2939
   KEGG R00093

4. L-Glutamate:NADP+ oxidoreductase (transaminating), EC 1.4.1.13
   H(+) + 2-oxoglutarate + L-glutamine zwitterion + NADPH <=> NADP(+) + 2 L-glutamate  (intracellular)
   Genes: lp12_0071 or lp12_0249 or lp12_1519 or lp12_2939
   KEGG R00114

5. L-Glutamate:NADP+ oxidoreductase (deaminating), EC 1.4.1.13, 1.4.1.2, 1.4.1.3, 1.4.1.4
   H2O + NADP(+) + L-glutamate <=> H(+) + NH4(+) + 2-oxoglutarate + NADPH  (intracellular)
   Genes: lp12_0071 or lp12_0249 or lp12_1519
   KEGG R00248

6. R09809, EC 1.7.1.14
   H2O + dinitrogen oxide <=> NH4(+) + nitric oxide  (intracellular)
   Genes: lp12_2228
   KEGG R09809

7. nitrous-oxide:ferricytochrome-c oxidoreductase, EC 1.7.2.5
   H2O + 2 ferricytochrome c + dinitrogen oxide <=> 2 H(+) + 2 nitric oxide + 2 ferrocytochrome c  (intracellular)
   Genes: lp12_2228
   KEGG R00294

8. nitrous-oxide:NAD+ oxidoreductase, EC 1.7.1.14, 1.7.2.5, 1.7.99.7
   H2O + dinitrogen oxide + NAD(+) <=> H(+) + NADH(2-) + 2 nitric oxide  (intracellular)
   Genes: lp12_2228
   KEGG R02492

9. nitrous-oxide:NADP+ oxidoreductase, EC 1.7.1.14, 1.7.2.5
   H2O + NADP(+) + dinitrogen oxide <=> H(+) + 2 nitric oxide + NADPH  (intracellular)
   Genes: lp12_2228
   KEGG R09446

10. R09808, EC 1.7.1.14
   dinitrogen oxide + dinitrogen <=> hydrogen azide + nitric oxide  (intracellular)
   Genes: lp12_2228
   KEGG R09808

11. ethylnitronate:oxygen 2-oxidoreductase (nitrite-forming), EC 1.13.12.16
   H(+) + nitrite + H2O + flavin mononucleotide + acetaldehyde <=> FMNH2 + nitroethane + dioxygen  (intracellular)
   Genes: lp12_1113
   KEGG R00025

12. carbonate hydro-lyase (carbon-dioxide-forming), EC 1.6.5.4, 4.2.1.1
   H(+) + bicarbonate <=> CO(2) + H2O  (intracellular)
   Genes: lp12_0706 or lp12_2186 or lp12_2493
   KEGG R00132, R10092

Genes: lp12_0249, lp12_1519, lp12_0071, lp12_1302, lp12_2244, lp12_0245, lp12_1113, lp12_0706, lp12_2186, lp12_2493, lp12_2228, lp12_2939